EMBL GEMs Corynebacterium jeikeium K411: Glutamate metabolism
Organism: Corynebacterium jeikeium K411
3 reactions and 4 genes.
The model file names no subsystems; reactions are grouped by the subsystem or pathway that their identifiers have in BiGG, VMH, KEGG or MetaCyc, so a group may be only a fragment of its pathway.

- L-Glutamine + H2O → L-Glutamate + Ammonium in the cytosol. Glutaminase (EC 6.3.5.5), encoded by WP_041625999.1.
- L-Glutamate + H2O + Nicotinamide adenine dinucleotide phosphate ⇌ 2-Oxoglutarate + H+ + Nicotinamide adenine dinucleotide phosphate - reduced + Ammonium in the cytosol. Glutamate dehydrogenase (NADP) (EC 1.4.1.4), encoded by WP_011273709.1.
- 2-Oxoglutarate + L-Glutamine + H+ + Nicotinamide adenine dinucleotide phosphate - reduced → 2 L-Glutamate + Nicotinamide adenine dinucleotide phosphate in the cytosol. Glutamate synthase (NADPH) (EC 1.4.1.13), encoded by WP_011272828.1 and WP_011272829.1.

Genes: WP_011273709.1, WP_041625999.1, WP_011272828.1, WP_011272829.1